Organism: Saccharomyces cerevisiae S288C
Source: YMDB

Reactions of these enzymes among the pathway's metabolites
1. PA(10:0/15:1(9Z)) + Hydrogen Ion + Cytidine triphosphate => Pyrophosphate + CDP-DG(10:0/15:1(9Z)); enzyme: Phosphatidate cytidylyltransferase (CDS1), Phosphatidate cytidylyltransferase, mitochondrial (TAM41)
2. CDP-DG(10:0/15:1(9Z)) + Glycerol 3-phosphate => PGP(16:0/16:0) + Hydrogen Ion + Cytidine monophosphate; enzyme: CDP-diacylglycerol--glycerol-3-phosphate 3-phosphatidyltransferase (PGS1)
3. PGP(16:0/16:0) + water => phosphate + PG(16:0/16:0); enzyme: Phosphatidylglycerophosphatase GEP4, mitochondrial (GEP4)
4. PG(16:0/16:0) + CDP-DG(15:1(9Z)/22:1(9Z)) => Cytidine monophosphate + Hydrogen Ion + CL(10:0/15:1(9Z)/15:1(9Z)/22:1(9Z)); enzyme: Cardiolipin synthase (CRD1)
5. CL(10:0/15:1(9Z)/15:1(9Z)/22:1(9Z)) => 1-MLCL(0:0/10:0/15:1(9Z)/15:1(9Z)); enzyme: Cld1p (N1P9W4)
6. 2-MLCL(10:0/15:1(9Z)/15:1(9Z)/0:0) => CL(10:0/15:1(9Z)/15:1(9Z)/22:1(9Z)); enzyme: Taz1p (N1NWI7)

Proteins
Probable 1-acyl-sn-glycerol-3-phosphate acyltransferase (SLC1, YDL052C, P33333); Glycerol-3-phosphate O-acyltransferase 1 (GPT1, YBL011W, P32784); Glycerol-3-phosphate O-acyltransferase 2 (GPT2, YKR067W, P36148); Lysophospholipid acyltransferase (ALE1, YOR175C, Q08548); CDP-diacylglycerol--glycerol-3-phosphate 3-phosphatidyltransferase (PGS1, YCL004W, P25578); Phosphatidate cytidylyltransferase (CDS1, YBR029C, P38221); Cardiolipin synthase (CRD1, YDL142C, Q07560); Lipase 5 (TGL5, YOR081C, Q12043); Lipase 4 (TGL4, YKR089C, P36165); Phosphatidylglycerophosphatase GEP4, mitochondrial (GEP4, YHR100C, P38812); Taz1p (N1NWI7); Cld1p (N1P9W4); Mitochondrial distribution and morphology protein 35 (MDM35, YKL053C-A, O60200); Mitochondrial distribution and morphology protein 10 (MDM10, YAL010C, P18409); Maintenance of mitochondrial morphology protein 1 (MMM1, YLL006W, P41800); Mitochondrial distribution and morphology protein 34 (MDM34, YGL219C, P53083); Phosphatidate cytidylyltransferase, mitochondrial (TAM41, YGR046W, P53230); Protein UPS1, mitochondrial (UPS1, YLR193C, Q05776); Lysophosphatidic acid:oleoyl-CoA acyltransferase 1 (LOA1, YPR139C, Q06508); Mitochondrial distribution and morphology protein 12 (MDM12, YOL009C, Q92328)

Metabolites
Coenzyme A; Glycerol 3-phosphate; Pyrophosphate; LPA(16:0/0:0); Cytidine triphosphate; Palmityl-CoA; Dihydroxyacetone phosphate; Cytidine monophosphate; NADPH; NADP; hexadec-2-enoyl-CoA; palmitoyl-CoA; hydron; water; phosphate; PA(16:0/16:1(9Z)); CL(10:0/15:1(9Z)/15:1(9Z)/22:1(9Z)); 1-MLCL(0:0/10:0/15:1(9Z)/15:1(9Z)); 2-MLCL(10:0/15:1(9Z)/15:1(9Z)/0:0); CDP-DG(10:0/15:1(9Z)); CDP-DG(15:1(9Z)/22:1(9Z)); PA(10:0/15:1(9Z)); PGP(16:0/16:0); PG(16:0/16:0); Glycerone phosphate

Pathway: Cardiolipin Biosynthesis CL(10:0/15:1(9Z)/15:1(9Z)/22:1(9Z)) (PW005053)